SRR22360817_bin.3 (ParkinsonLab/Chicken_microbiome), a genome-scale metabolic model of an organism or community that the file does not name: subsystems with one or two reactions (part 2 of 2)
The model file names no subsystems; reactions are grouped by the subsystem or pathway that their identifiers have in BiGG, VMH, KEGG or MetaCyc, so a group may be only a fragment of its pathway.

- Glucose-1-phosphate + TTP <-> PPi + dTDPglucose in the cytosol. dTTP:alpha-D-glucose-1-phosphate thymidylyltransferase (EC 2.7.7.24), encoded by k141_91421_1845_991.
- dTDPglucose -> H2O + dTDP-4-oxo-6-deoxy-D-glucose in the cytosol. dTDPglucose 4,6-hydro-lyase (EC 4.2.1.46), encoded by k141_75081_1_933.
Subsystem: dTDP-6-deoxy-alpha-D-allose biosynthesis

- Glucose-1-phosphate + TTP <-> PPi + dTDPglucose in the cytosol. dTTP:alpha-D-glucose-1-phosphate thymidylyltransferase (EC 2.7.7.24), encoded by k141_91421_1845_991.
- dTDPglucose -> H2O + dTDP-4-oxo-6-deoxy-D-glucose in the cytosol. dTDPglucose 4,6-hydro-lyase (EC 4.2.1.46), encoded by k141_75081_1_933.
Subsystem: dTDP-alpha-D-mycaminose biosynthesis

- Glucose-1-phosphate + TTP <-> PPi + dTDPglucose in the cytosol. dTTP:alpha-D-glucose-1-phosphate thymidylyltransferase (EC 2.7.7.24), encoded by k141_91421_1845_991.
- dTDPglucose -> H2O + dTDP-4-oxo-6-deoxy-D-glucose in the cytosol. dTDPglucose 4,6-hydro-lyase (EC 4.2.1.46), encoded by k141_75081_1_933.
Subsystem: dTDP-beta-L-4-epi-vancosamine biosynthesis

- Glucose-1-phosphate + TTP <-> PPi + dTDPglucose in the cytosol. dTTP:alpha-D-glucose-1-phosphate thymidylyltransferase (EC 2.7.7.24), encoded by k141_91421_1845_991.
- dTDPglucose -> H2O + dTDP-4-oxo-6-deoxy-D-glucose in the cytosol. dTDPglucose 4,6-hydro-lyase (EC 4.2.1.46), encoded by k141_75081_1_933.
Subsystem: dTDP-beta-L-digitoxose biosynthesis

- Glucose-1-phosphate + TTP <-> PPi + dTDPglucose in the cytosol. dTTP:alpha-D-glucose-1-phosphate thymidylyltransferase (EC 2.7.7.24), encoded by k141_91421_1845_991.
- dTDPglucose -> H2O + dTDP-4-oxo-6-deoxy-D-glucose in the cytosol. dTDPglucose 4,6-hydro-lyase (EC 4.2.1.46), encoded by k141_75081_1_933.
Subsystem: dTDP-D-ravidosamine and dTDP-4-acetyl-D-ravidosamine biosynthesis

- Glucose-1-phosphate + TTP <-> PPi + dTDPglucose in the cytosol. dTTP:alpha-D-glucose-1-phosphate thymidylyltransferase (EC 2.7.7.24), encoded by k141_91421_1845_991.
- dTDPglucose -> H2O + dTDP-4-oxo-6-deoxy-D-glucose in the cytosol. dTDPglucose 4,6-hydro-lyase (EC 4.2.1.46), encoded by k141_75081_1_933.
Subsystem: dTDP-L-daunosamine biosynthesis

- Glucose-1-phosphate + TTP <-> PPi + dTDPglucose in the cytosol. dTTP:alpha-D-glucose-1-phosphate thymidylyltransferase (EC 2.7.7.24), encoded by k141_91421_1845_991.
- dTDPglucose -> H2O + dTDP-4-oxo-6-deoxy-D-glucose in the cytosol. dTDPglucose 4,6-hydro-lyase (EC 4.2.1.46), encoded by k141_75081_1_933.
Subsystem: dTDP-sibirosamine biosynthesis

- NAD + Lithocholate <-> H+ + NADH + 3-Oxo-5beta-cholanate in the cytosol. 3alpha-Hydroxy-5beta-cholanate:NAD+ oxidoreductase (EC 1.1.1.52), encoded by k141_60445_7601_6051.
- NAD + Deoxycholate <-> H+ + NADH + (5beta,12alpha)-12-hydroxy-3-oxocholan-24-oate in the cytosol. 3alpha-hydroxycholanate dehydrogenase (NAD+) utilizing DCA (EC 1.1.1.52), encoded by k141_60445_7601_6051.
Subsystem: Dummy subsystem

- H+ + Pyruvate + Glyceraldehyde3-phosphate -> CO2 + 1-deoxy-D-xylulose5-phosphate in the cytosol. 1-Deoxy-D-xylulose-5-phosphate pyruvate-lyase (carboxylating) (EC 2.2.1.7, 4.1.3.37), encoded by k141_180400_501_2354.
Subsystem: pyridoxal 5'-phosphate biosynthesis I

- H2O [cytosol] + ATP [cytosol] + Mn2+ [extracellular space] -> Phosphate [cytosol] + H+ [cytosol] + ADP [cytosol] + Mn2+ [cytosol]. ABC-type manganese permease complex (EC 3.6.3.35, 3.A.1.15.-, 7.2.2.c), encoded by k141_198092_4800_2308.
Subsystem: molybdenum cofactor biosynthesis

- H2O [cytosol] + ATP [cytosol] + fe3 [extracellular space] -> Phosphate [cytosol] + H+ [cytosol] + ADP [cytosol] + fe3 [cytosol]. ATP phosphohydrolase (ferric-ion-transporting) (EC 3.6.3.30, 7.2.2.e), encoded by k141_2236_2363_219.
Subsystem: arsenate detoxification III (mycothiol)

- H2O [cytosol] + ATP [cytosol] + fe3 [extracellular space] -> Phosphate [cytosol] + H+ [cytosol] + ADP [cytosol] + fe3 [cytosol]. ATP phosphohydrolase (ferric-ion-transporting) (EC 3.6.3.30, 7.2.2.e), encoded by k141_2236_2363_219.
Subsystem: arsenate detoxification II

- H2O [cytosol] + ATP [cytosol] + fe3 [extracellular space] -> Phosphate [cytosol] + H+ [cytosol] + ADP [cytosol] + fe3 [cytosol]. ATP phosphohydrolase (ferric-ion-transporting) (EC 3.6.3.30, 7.2.2.e), encoded by k141_2236_2363_219.
Subsystem: roxarsone degradation I

- H2O [cytosol] + ATP [cytosol] + fe3 [extracellular space] -> Phosphate [cytosol] + H+ [cytosol] + ADP [cytosol] + fe3 [cytosol]. ATP phosphohydrolase (ferric-ion-transporting) (EC 3.6.3.30, 7.2.2.e), encoded by k141_2236_2363_219.
Subsystem: arsenate detoxification I

- Malonyl-CoA + ACP -> CoA + Malonyl-acyl-carrierprotein- in the cytosol. Malonyl-CoA:[acyl-carrier-protein] S-malonyltransferase (EC 2.3.1.39), encoded by k141_70081_1441_524.
Subsystem: mycobactin biosynthesis

- Malonyl-CoA + ACP -> CoA + Malonyl-acyl-carrierprotein- in the cytosol. Malonyl-CoA:[acyl-carrier-protein] S-malonyltransferase (EC 2.3.1.39), encoded by k141_70081_1441_524.
Subsystem: fatty acid biosynthesis initiation I

- Malonyl-CoA + ACP -> CoA + Malonyl-acyl-carrierprotein- in the cytosol. Malonyl-CoA:[acyl-carrier-protein] S-malonyltransferase (EC 2.3.1.39), encoded by k141_70081_1441_524.
Subsystem: mupirocin biosynthesis

- Malonyl-CoA + ACP -> CoA + Malonyl-acyl-carrierprotein- in the cytosol. Malonyl-CoA:[acyl-carrier-protein] S-malonyltransferase (EC 2.3.1.39), encoded by k141_70081_1441_524.
Subsystem: bryostatin biosynthesis

- Malonyl-CoA + ACP -> CoA + Malonyl-acyl-carrierprotein- in the cytosol. Malonyl-CoA:[acyl-carrier-protein] S-malonyltransferase (EC 2.3.1.39), encoded by k141_70081_1441_524.
Subsystem: pederin biosynthesis

- Malonyl-CoA + ACP -> CoA + Malonyl-acyl-carrierprotein- in the cytosol. Malonyl-CoA:[acyl-carrier-protein] S-malonyltransferase (EC 2.3.1.39), encoded by k141_70081_1441_524.
Subsystem: PWY-8438

- H2O [cytosol] + ATP [cytosol] + Na+ [cytosol] -> Phosphate [cytosol] + H+ [cytosol] + ADP [cytosol] + Na+ [extracellular space]. Na(+)-transporting ATPase (EC 3.6.3.7, 7.2.2.1, 7.2.2.3), encoded by k141_198092_4800_2308.
Subsystem: Transport, chloroplast

- ATP + L-Aspartate + tRNA(Asn) -> PPi + H+ + AMP + Asp-tRNA(Asn) in the cytosol. L-Aspartate:tRNAAsn ligase (AMP-forming) (EC 6.1.1.23), encoded by k141_79236_2652_4133.
- ATP + L-Aspartate + tRNA(Asp) <-> PPi + H+ + AMP + L-Aspartyl-tRNA(Asp) in the cytosol. L-Aspartate:tRNA(Asp) ligase (AMP-forming) (EC 6.1.1.23), encoded by k141_79236_2652_4133.
Subsystem: L-asparagine biosynthesis III (tRNA-dependent)

- H2O + Dodecanoyl-ACP -> H+ + ACP + ddca in the cytosol. Dodecanoyl-[acyl-carrier-protein] hydrolase (EC 3.1.2.21), encoded by k141_2236_2363_219.
Subsystem: acyl-[acyl-carrier protein] thioesterase pathway

- H2O + Dodecanoyl-ACP -> H+ + ACP + ddca in the cytosol. Dodecanoyl-[acyl-carrier-protein] hydrolase (EC 3.1.2.21), encoded by k141_2236_2363_219.
Subsystem: palmitoleate biosynthesis II (plants and bacteria)

- H2O + Dodecanoyl-ACP -> H+ + ACP + ddca in the cytosol. Dodecanoyl-[acyl-carrier-protein] hydrolase (EC 3.1.2.21), encoded by k141_2236_2363_219.
Subsystem: bacterial bioluminescence

- H2O + Dodecanoyl-ACP -> H+ + ACP + ddca in the cytosol. Dodecanoyl-[acyl-carrier-protein] hydrolase (EC 3.1.2.21), encoded by k141_2236_2363_219.
Subsystem: mycobacterial sulfolipid biosynthesis

- H2O + Dodecanoyl-ACP -> H+ + ACP + ddca in the cytosol. Dodecanoyl-[acyl-carrier-protein] hydrolase (EC 3.1.2.21), encoded by k141_2236_2363_219.
Subsystem: stearate biosynthesis IV

- ATP + H2CO3 + Holo-[carboxylase] -> Phosphate + H+ + ADP + Carboxybiotin-carboxyl-carrier protein in the cytosol. biotin-carboxyl-carrier-protein:carbon-dioxide ligase (ADP-forming) (EC 6.3.4.14), encoded by k141_99435_2713_1370.
Subsystem: biotin-carboxyl carrier protein assembly

- ATP + H2CO3 + Holo-[carboxylase] -> Phosphate + H+ + ADP + Carboxybiotin-carboxyl-carrier protein in the cytosol. biotin-carboxyl-carrier-protein:carbon-dioxide ligase (ADP-forming) (EC 6.3.4.14), encoded by k141_99435_2713_1370.
Subsystem: 3-hydroxypropanoate cycle

- ATP + H2CO3 + Holo-[carboxylase] -> Phosphate + H+ + ADP + Carboxybiotin-carboxyl-carrier protein in the cytosol. biotin-carboxyl-carrier-protein:carbon-dioxide ligase (ADP-forming) (EC 6.3.4.14), encoded by k141_99435_2713_1370.
Subsystem: glyoxylate assimilation

- ATP + L-Glutamate + tRNA-Glu -> PPi + H+ + AMP + L-Glutamyl-tRNA-Glu in the cytosol. L-Glutamate:tRNA(Glu) ligase (AMP-forming) (EC 6.1.1.17), encoded by k141_68595_5_1327.
Subsystem: tetrapyrrole biosynthesis I (from glutamate)

- ATP + L-Glutamate + tRNA-Glu -> PPi + H+ + AMP + L-Glutamyl-tRNA-Glu in the cytosol. L-Glutamate:tRNA(Glu) ligase (AMP-forming) (EC 6.1.1.17), encoded by k141_68595_5_1327.
Subsystem: glutaminyl-tRNAgln biosynthesis via transamidation

- H2O [cytosol] + ATP [cytosol] + Ca2+ [extracellular space] -> Phosphate [cytosol] + H+ [cytosol] + ADP [cytosol] + Ca2+ [cytosol]. calcium transport via ABC system (EC 3.6.3.-), encoded by k141_198092_4800_2308 or k141_211270_4132_5880.
Subsystem: Oxidative Phosphorylation

- L-Cysteine + a [ThiI sulfur-carrier protein]-L-cysteine -> L-Alanine + a ThiI persulfide in the cytosol. RXN-9787 (EC 2.8.1.7), encoded by k141_60445_5092_6018.
- a ThiI persulfide + Adenylated-ThiS-Proteins + 2 Reducedferredoxin -> AMP + a [ThiI sulfur-carrier protein]-L-cysteine + C-terminal Gly-NH-CH(2)-C(O)SH residue + 2 Oxidizedferredoxin in the cytosol. RXN-9788 (EC 2.8.1.7), encoded by k141_60445_5092_6018.
Subsystem: L-alanine biosynthesis III

- L-Cysteine + a [ThiI sulfur-carrier protein]-L-cysteine -> L-Alanine + a ThiI persulfide in the cytosol. RXN-9787 (EC 2.8.1.7), encoded by k141_60445_5092_6018.
- a ThiI persulfide + Adenylated-ThiS-Proteins + 2 Reducedferredoxin -> AMP + a [ThiI sulfur-carrier protein]-L-cysteine + C-terminal Gly-NH-CH(2)-C(O)SH residue + 2 Oxidizedferredoxin in the cytosol. RXN-9788 (EC 2.8.1.7), encoded by k141_60445_5092_6018.
Subsystem: molybdopterin biosynthesis

- L-Cysteine + a [ThiI sulfur-carrier protein]-L-cysteine -> L-Alanine + a ThiI persulfide in the cytosol. RXN-9787 (EC 2.8.1.7), encoded by k141_60445_5092_6018.
- a ThiI persulfide + Adenylated-ThiS-Proteins + 2 Reducedferredoxin -> AMP + a [ThiI sulfur-carrier protein]-L-cysteine + C-terminal Gly-NH-CH(2)-C(O)SH residue + 2 Oxidizedferredoxin in the cytosol. RXN-9788 (EC 2.8.1.7), encoded by k141_60445_5092_6018.
Subsystem: [2Fe-2S] iron-sulfur cluster biosynthesis

- L-Cysteine + a [ThiI sulfur-carrier protein]-L-cysteine -> L-Alanine + a ThiI persulfide in the cytosol. RXN-9787 (EC 2.8.1.7), encoded by k141_60445_5092_6018.
- a ThiI persulfide + Adenylated-ThiS-Proteins + 2 Reducedferredoxin -> AMP + a [ThiI sulfur-carrier protein]-L-cysteine + C-terminal Gly-NH-CH(2)-C(O)SH residue + 2 Oxidizedferredoxin in the cytosol. RXN-9788 (EC 2.8.1.7), encoded by k141_60445_5092_6018.
Subsystem: tRNA-uridine 2-thiolation and selenation (bacteria)

- L-Cysteine + a [ThiI sulfur-carrier protein]-L-cysteine -> L-Alanine + a ThiI persulfide in the cytosol. RXN-9787 (EC 2.8.1.7), encoded by k141_60445_5092_6018.
- a ThiI persulfide + Adenylated-ThiS-Proteins + 2 Reducedferredoxin -> AMP + a [ThiI sulfur-carrier protein]-L-cysteine + C-terminal Gly-NH-CH(2)-C(O)SH residue + 2 Oxidizedferredoxin in the cytosol. RXN-9788 (EC 2.8.1.7), encoded by k141_60445_5092_6018.
Subsystem: bis(guanylyl molybdopterin) cofactor sulfurylation

- L-Cysteine + a [ThiI sulfur-carrier protein]-L-cysteine -> L-Alanine + a ThiI persulfide in the cytosol. RXN-9787 (EC 2.8.1.7), encoded by k141_60445_5092_6018.
- a ThiI persulfide + Adenylated-ThiS-Proteins + 2 Reducedferredoxin -> AMP + a [ThiI sulfur-carrier protein]-L-cysteine + C-terminal Gly-NH-CH(2)-C(O)SH residue + 2 Oxidizedferredoxin in the cytosol. RXN-9788 (EC 2.8.1.7), encoded by k141_60445_5092_6018.
Subsystem: cytidylyl molybdenum cofactor sulfurylation

- H+ [extracellular space] + Acetate [extracellular space] <-> H+ [cytosol] + Acetate [cytosol]. acetate reversible transport via proton symport (EC 2.A.1.13.-), no gene assigned.
Subsystem: Transport, Inner Membrane

- 2 L-Glutamate + NAD <-> H+ + L-Glutamine + NADH + 2-Oxoglutarate in the cytosol. L-glutamate:NAD+ oxidoreductase (transaminating) (EC 1.4.1.14), no gene assigned.
Subsystem: Alanine, aspartate and glutamate metabolism

- ATP + Riboflavin -> H+ + ADP + FMN in the cytosol. ATP:riboflavin 5'-phosphotransferase (EC 2.7.1.26), no gene assigned.
- ATP + FMN <-> PPi + FAD in the cytosol. ATP:FMN adenylyltransferase (EC 2.7.7.2), no gene assigned.
Subsystem: Riboflavin metabolism

- NADP + Pyridoxol <-> H+ + NADPH + Pyridoxal in the cytosol. Pyridoxine:NADP+ 4-oxidoreductase (EC 1.1.1.65), no gene assigned.
- ATP + Pyridoxal -> H+ + ADP + Pyridoxal phosphate in the cytosol. ATP:pyridoxal 5'-phosphotransferase (EC 2.7.1.35), no gene assigned.
Subsystem: Vitamin B6 metabolism

- H2O + Adenosine 3-5-bisphosphate -> Phosphate + AMP in the cytosol. Adenosine 3',5'-bisphosphate 3'-phosphohydrolase (EC 3.1.3.7), no gene assigned.
Subsystem: Cysteine Metabolism

- Pyruvate + CoA -> Acetyl-CoA + Formate in the cytosol. Acetyl-CoA:formate C-acetyltransferase (EC 2.3.1.54), no gene assigned.
- NADP + L-Malate <-> H+ + Oxaloacetate + NADPH in the cytosol. (S)-Malate:NADP+ oxidoreductase (EC 1.1.1.299, 1.1.1.82), no gene assigned.
Subsystem: Pyruvate metabolism

- CoA + NAD + Acetaldehyde <-> H+ + Acetyl-CoA + NADH in the cytosol. acetaldehyde:NAD+ oxidoreductase (CoA-acetylating) (EC 1.2.1.10), no gene assigned.
Subsystem: Phenylalanine metabolism

- D-Glucose <-> D-Fructose in the cytosol. D-glucose aldose-ketose-isomerase (EC 5.3.1.5), no gene assigned.
Subsystem: Alternate Carbon Metabolism

- L-Alanine <-> D-Alanine in the cytosol. alanine racemase (EC 5.1.1.10, 5.1.1.1), no gene assigned.
Subsystem: D-Alanine metabolism

- H2O + GTP -> 2 H+ + Formate + 7,8-Dihydroneopterin 3'-triphosphate in the cytosol. GTP 7,8-8,9-dihydrolase (EC 3.5.4.16), no gene assigned.
Subsystem: superpathway of chorismate metabolism

- ATP + L-Glutamate + L-Cysteine -> Phosphate + H+ + ADP + gamma-Glutamylcysteine in the cytosol. L-Glutamate:L-cysteine gamma-ligase (ADP-forming) (EC 6.3.2.2), no gene assigned.
- ATP + Glycine + gamma-Glutamylcysteine -> Phosphate + H+ + ADP + GSH in the cytosol. gamma-L-Glutamyl-L-cysteine:glycine ligase (ADP-forming) (EC 6.3.2.3), no gene assigned.
Subsystem: Glutathione metabolism

- ATP + Thiamin -> H+ + AMP + TPP in the cytosol. ATP:thiamine diphosphotransferase (EC 2.7.6.2), no gene assigned.
Subsystem: Thiamine metabolism

- CoA + NADP + 3-Oxopropanoate <-> H+ + NADPH + Malonyl-CoA in the cytosol. 3-oxopropanoate:NADP+ oxidoreductase (CoA-malonylating) (EC 1.2.1.75), no gene assigned.
Subsystem: Propanoate metabolism

- Phosphate + D-fructose-6-phosphate -> H2O + Acetylphosphate + D-Erythrose4-phosphate in the cytosol. D-fructose-6-phosphate D-erythrose-4-phosphate-lyase (adding phosphate; acetyl-phosphate-forming) (EC 4.1.2.22), no gene assigned.
- Phosphate + 6-O-phosphonato-beta-D-fructofuranose -> H2O + Acetylphosphate + D-Erythrose4-phosphate in the cytosol. D-fructose-6-phosphate D-erythrose-4-phosphate-lyase (adding phosphate, acetyl-phosphate-forming) (EC 4.1.2.22), no gene assigned.
Subsystem: Carbon fixation in photosynthetic organisms

- Phosphate + Sucrose -> Glucose-1-phosphate + D-Fructose in the cytosol. sucrose:phosphate alpha-D-glucosyltransferase (EC 2.4.1.7), no gene assigned.
- 6-O-phosphonato-beta-D-fructofuranose + UDP-glucose <-> UDP + 6-Phosphosucrose in the cytosol. UDP-glucose:D-fructose-6-phosphate 2-alpha-D-glucosyltransferase (EC 2.4.1.14), no gene assigned.
Subsystem: Starch and sucrose metabolism

- ATP + Glycerol -> H+ + ADP + Glycerol-3-phosphate in the cytosol. ATP:glycerol 3-phosphotransferase (EC 2.7.1.30), no gene assigned.
Subsystem: Glycerolipid metabolism

- 2 H+ + 2 NADH + Folate -> Tetrahydrofolate + 2 NAD in the cytosol. 5,6,7,8-Tetrahydrofolate:NAD+ oxidoreductase (EC 1.5.1.3, 1.5.1.4), no gene assigned.
- Tetrahydrofolate + NAD <-> H+ + NADH + Dihydrofolate in the cytosol. 5,6,7,8-Tetrahydrofolate:NAD+ oxidoreductase (EC 1.5.1.3, 1.5.1.4), no gene assigned.
Subsystem: One carbon pool by folate

- L-Malate <-> H2O + Fumarate in the cytosol. (S)-malate hydro-lyase (fumarate-forming) (EC 4.2.1.2), no gene assigned.
Subsystem: Citrate cycle (TCA cycle)

- L-Leucine + 2-Oxoglutarate <-> L-Glutamate + 4MOP in the cytosol. L-Leucine:2-oxoglutarate aminotransferase (EC 2.6.1.42, 2.6.1.6, 2.6.1.67), no gene assigned.
- L-Isoleucine + 2-Oxoglutarate <-> L-Glutamate + 3MOP in the cytosol. L-Isoleucine:2-oxoglutarate aminotransferase (EC 2.6.1.42), no gene assigned.
Subsystem: Valine, leucine and isoleucine degradation

- Isobutyryl-CoA <-> Butyryl-CoA in the cytosol. 2-Methylpropanoyl-CoA CoA-carbonylmutase (EC 5.4.99.13), no gene assigned.
Subsystem: Central Metabolism

- Pyruvate + L-Valine <-> L-Alanine + 3-Methyl-2-oxobutanoate in the cytosol. L-Valine:pyruvate aminotransferase (EC 2.6.1.66), no gene assigned.
Subsystem: Valine, leucine and isoleucine biosynthesis

- D-Arabinose <-> D-Ribulose in the cytosol. D-arabinose aldose-ketose-isomerase (EC 5.3.1.3), no gene assigned.
Subsystem: D-arabinose degradation II

- CoA + NAD + 4MOP -> CO2 + NADH + Isovaleryl-CoA in the cytosol. 4-methyl-2-oxopentanoate:NAD+ oxidoreductase (CoA-mehtylpropanoylating) (EC 1.2.1.25), no gene assigned.
Subsystem: L-leucine degradation I

- dTDP-4-oxo-6-deoxy-D-glucose <-> dTDP-4-oxo-L-rhamnose in the cytosol. dTDP-4-dehydro-6-deoxy-D-glucose 3,5-epimerase (EC 5.1.3.13), no gene assigned.
- NADP + dTDP-rhamnose <-> H+ + NADPH + dTDP-4-oxo-L-rhamnose in the cytosol. dTDP-6-deoxy-L-mannose:NADP+ 4-oxidoreductase (EC 1.1.1.133), no gene assigned.
Subsystem: Streptomycin biosynthesis

- ATP + UDP-N-acetylmuramoyl-L-alanyl-D-glutamate + meso-2,6-Diaminopimelate -> Phosphate + H+ + ADP + UDP-N-acetylmuramoyl-L-alanyl-D-gamma-glutamyl-meso-2-6-diaminopimelate in the cytosol. UDP-N-acetylmuramoyl-L-alanyl-D-glutamate:(L)-meso-2,6-diaminoheptanedioate gamma-ligase (ADP-forming) (EC 6.3.2.13), no gene assigned.
Subsystem: Lysine biosynthesis

- CoA + NAD + 3MOP -> CO2 + NADH + 2-Methylbutyryl-CoA in the cytosol. (S)-3-methyl-2-oxopentanoate:NAD+ 2-oxidoreductase (CoA-methylbutanoylating) (EC 1.2.1.25), no gene assigned.
Subsystem: L-isoleucine degradation I

- H2O + Bactoprenyl diphosphate -> Phosphate + 2 H+ + Undecaprenylphosphate in the cytosol. Undecaprenyl-diphosphate phosphohydrolase (EC 3.6.1.27), no gene assigned.
Subsystem: Peptidoglycan biosynthesis

- H+ + S-Adenosyl-homocysteine + BET -> S-Adenosyl-L-methionine + Dimethylglycine in the cytosol. S-adenosyl-L-methionine:N,N-dimethylglycine N-methyltransferase (EC 2.1.1.-, 2.1.1.157, 2.1.1.161), no gene assigned.
Subsystem: glycine betaine biosynthesis IV (from glycine)

- NADP + HMA <-> H+ + NADPH + 3-oxotetradecanoyl-acp in the cytosol. (3R)-3-Hydroxytetradecanoyl-[acyl-carrier-protein]:NADP+ oxidoreductase (EC 1.1.1.100), no gene assigned.
- H+ + Dodecanoyl-ACP + Malonyl-acyl-carrierprotein- -> CO2 + ACP + 3-oxotetradecanoyl-acp in the cytosol. dodecanoyl-[acyl-carrier-protein]:malonyl-[acyl-carrier-protein] C-acyltransferase (decarboxylating) (EC 2.3.1.85, 2.3.1.86), no gene assigned.
Subsystem: Fatty acid biosynthesis

- Glycerol [cytosol] <-> Glycerol [extracellular space]. glycerol transport in/out via diffusion reversible, no gene assigned.
Subsystem: glycerol degradation I

- ADP-L-glycero-D-manno-heptose + kdo2-lipid a -> ADP + heptosyl-kdo2-lipidA in the cytosol. heptosyltransferase I (LPS core synthesis) (EC 2.4.-.-), no gene assigned.
- ADP-L-glycero-D-manno-heptose + heptosyl-kdo2-lipidA <-> ADP + heptosyl-heptosyl-kdo2-lipidA in the cytosol. heptosyltransferase II (LPS core synthesis) (EC 2.-.-.-), no gene assigned.
Subsystem: Lipid A-core biosynthesis (E. coli K-12)

- Glycerol-3-phosphate + strcoa -> CoA + 1-octadecanoyl-sn-glycerol 3-phosphate in the cytosol. acyl-CoA:sn-glycerol-3-phosphate 1-O-acyltransferase (EC 2.3.1.15), no gene assigned.
Subsystem: superpathway of phospholipid biosynthesis I (bacteria)

- 2 H+ + NH3 + NADPH + tetrahydrodipicolinate <-> NADP + meso-2,6-Diaminopimelate in the cytosol. diaminopimelate dehydrogenase, no gene assigned.
Subsystem: Threonine and Lysine Metabolism

- D-mannose-6-phosphate <-> 6-O-phosphonato-beta-D-fructofuranose in the cytosol. D-mannose-6-phosphate aldose-ketose-isomerase (EC 5.3.1.8), no gene assigned.
Subsystem: Fructose and mannose metabolism

- Phosphate + 5'-Deoxyadenosine -> Adenine + 5-Deoxyribose-1-phosphate in the cytosol. 5-deoxyadenosine phosphorylase (EC 2.4.2.28), no gene assigned.
Subsystem: 5'-deoxyadenosine degradation I